2-Oxocarboxylic acid metabolism - Zobellia galactanivorans
KEGG pathway zga01210
Organism: Zobellia galactanivorans (Prokaryotes > Bacteria > Bacteroidota > Zobellia)
Projected from a reference pathway through KEGG orthologs, so not all of it need apply to this organism.
Class: Pathway map

2-Oxocarboxylic acids, also called 2-oxo acids and alpha-keto acids, are the most elementary set of metabolites that includes pyruvate (2-oxopropanoate), 2-oxobutanoate, oxaloacetate (2-oxosuccinate) and 2-oxoglutarate. This diagram illustrates the architecture of chain extension and modification reaction modules for 2-oxocarboxylic acids. The chain extension module RM001 is a tricarboxylic pathway where acetyl-CoA derived carbon is used to extend the chain length by one. The chain modification modules RM002 (including RM032) and RM033, together with a reductive amination step (RC00006 or RC00036), generate basic and branched-chain amino acids, respectively. The modification module RM030 is used in the biosynthesis of glucosinolates, a class of plant secondary metabolites, for conversion to oxime followed by addition of thio-glucose moiety. Furthermore, the chain extension from 2-oxoadipate to 2-oxosuberate is followed by coenzyme B biosynthesis in methonogenic archaea.

Valine/isoleucine biosynthesis, pyruvate => valine / 2-oxobutanoate => isoleucine (module M00019, complete in this genome)
Step 1: Pyruvate => (S)-2-Acetolactate. (S)-2-Acetolactate + CO2 <=> 2 Pyruvate (R00226, EC 2.2.1.6). Catalysed by acetolactate synthase I/II/III large subunit: ilvB (ZOBELLIA_4570); acetolactate synthase I/III small subunit: ilvH (ZOBELLIA_4568).
Step 2: (S)-2-Acetolactate <=> 3-Hydroxy-3-methyl-2-oxobutanoic acid (R05071, EC 1.1.1.86). Catalysed by ketol-acid reductoisomerase: ilvC (ZOBELLIA_4567).
Step 3: 3-Hydroxy-3-methyl-2-oxobutanoic acid => (R)-2,3-Dihydroxy-3-methylbutanoate. (R)-2,3-Dihydroxy-3-methylbutanoate + NADP+ <=> 3-Hydroxy-3-methyl-2-oxobutanoic acid + NADPH + H+ (R04440, EC 1.1.1.86). Catalysed by ketol-acid reductoisomerase: ilvC.
Alternative to steps 2-3: (S)-2-Acetolactate => (R)-2,3-Dihydroxy-3-methylbutanoate. (R)-2,3-Dihydroxy-3-methylbutanoate + NADP+ <=> (S)-2-Acetolactate + NADPH + H+ (R04439, EC 1.1.1.86). Catalysed by ketol-acid reductoisomerase: ilvC.
Step 4: (R)-2,3-Dihydroxy-3-methylbutanoate => 3-Methyl-2-oxobutanoic acid. (R)-2,3-Dihydroxy-3-methylbutanoate <=> 3-Methyl-2-oxobutanoic acid + H2O (R04441, EC 4.2.1.9). Catalysed by dihydroxy-acid dehydratase: ilvD1 (ZOBELLIA_4571).
Step 5: 3-Methyl-2-oxobutanoic acid <=> L-Valine. L-Valine + 2-Oxoglutarate <=> 3-Methyl-2-oxobutanoic acid + L-Glutamate (R01214, EC 2.6.1.42). Catalysed by branched-chain amino acid aminotransferase: ilvE (ZOBELLIA_2819), datA (ZOBELLIA_3959).
Step 6: New starting compound: 2-Oxobutanoate => (S)-2-Aceto-2-hydroxybutanoate. Pyruvate + 2-Oxobutanoate <=> (S)-2-Aceto-2-hydroxybutanoate + CO2 (R08648, EC 2.2.1.6). Catalysed by acetolactate synthase I/II/III large subunit: ilvB; acetolactate synthase I/III small subunit: ilvH.
Step 7: (S)-2-Aceto-2-hydroxybutanoate <=> (R)-3-Hydroxy-3-methyl-2-oxopentanoate (R05069, EC 1.1.1.86). Catalysed by ketol-acid reductoisomerase: ilvC.
Step 8: (R)-3-Hydroxy-3-methyl-2-oxopentanoate => (R)-2,3-Dihydroxy-3-methylpentanoate. (R)-2,3-Dihydroxy-3-methylpentanoate + NADP+ <=> (R)-3-Hydroxy-3-methyl-2-oxopentanoate + NADPH + H+ (R05068, EC 1.1.1.86). Catalysed by ketol-acid reductoisomerase: ilvC.
Step 9: (R)-2,3-Dihydroxy-3-methylpentanoate => (S)-3-Methyl-2-oxopentanoic acid. (R)-2,3-Dihydroxy-3-methylpentanoate <=> (S)-3-Methyl-2-oxopentanoic acid + H2O (R05070, EC 4.2.1.9). Catalysed by dihydroxy-acid dehydratase: ilvD1.
Step 10: (S)-3-Methyl-2-oxopentanoic acid <=> L-Isoleucine. L-Isoleucine + 2-Oxoglutarate <=> (S)-3-Methyl-2-oxopentanoic acid + L-Glutamate (R02199, EC 2.6.1.42). Catalysed by branched-chain amino acid aminotransferase: ilvE, datA.

Citrate cycle, first carbon oxidation, oxaloacetate => 2-oxoglutarate (module M00010, complete in this genome)
Step 1: Oxaloacetate + Acetyl-CoA => Citrate. Citrate + CoA <=> Acetyl-CoA + H2O + Oxaloacetate (R00351, EC 2.3.3.1). Catalysed by citrate synthase: gltA (ZOBELLIA_2540).
Step 2: Citrate => Isocitrate. Citrate <=> cis-Aconitate + H2O (R01325, EC 4.2.1.3). Catalysed by aconitate hydratase: acnA (ZOBELLIA_2969). Then: Isocitrate <=> cis-Aconitate + H2O (R01900, EC 4.2.1.3). Catalysed by aconitate hydratase: acnA. Alternatively: Citrate <=> Isocitrate (R01324, EC 4.2.1.3). Catalysed by aconitate hydratase: acnA.
Step 3: Isocitrate => 2-Oxoglutarate. Isocitrate + NADP+ <=> Oxalosuccinate + NADPH + H+ (R01899, EC 1.1.1.42). Catalysed by isocitrate dehydrogenase: icdA (ZOBELLIA_15). Then: Oxalosuccinate <=> 2-Oxoglutarate + CO2 (R00268, EC 1.1.1.42). Catalysed by isocitrate dehydrogenase: icdA. Alternatively: Isocitrate + NADP+ <=> 2-Oxoglutarate + CO2 + NADPH + H+ (R00267, EC 1.1.1.42). Catalysed by isocitrate dehydrogenase: icdA.

Isoleucine biosynthesis, pyruvate => 2-oxobutanoate (module M00535, complete in this genome)
Step 1: Pyruvate => (R)-2-Methylmalate. Acetyl-CoA + Pyruvate + H2O <=> (R)-2-Methylmalate + CoA (R07399, EC 2.3.3.21). Catalysed by (R)-citramalate synthase: leuA1 (ZOBELLIA_4558).
Step 2: (R)-2-Methylmalate => 2-Methylmaleate. (R)-2-Methylmalate <=> 2-Methylmaleate + H2O (R03896, EC 4.2.1.35). Catalysed by 3-isopropylmalate/(R)-2-methylmalate dehydratase large subunit: leuC (ZOBELLIA_4556); 3-isopropylmalate/(R)-2-methylmalate dehydratase small subunit: leuD (ZOBELLIA_4557).
Step 3: 2-Methylmaleate => D-erythro-3-Methylmalate. 2-Methylmaleate + H2O <=> D-erythro-3-Methylmalate (R03898, EC 4.2.1.35). Catalysed by 3-isopropylmalate/(R)-2-methylmalate dehydratase large subunit: leuC; 3-isopropylmalate/(R)-2-methylmalate dehydratase small subunit: leuD.
Step 4: D-erythro-3-Methylmalate => 2-Oxobutanoate. 2-Oxobutanoate + CO2 + NADH + H+ <=> D-erythro-3-Methylmalate + NAD+ (R00994, EC 1.1.1.85). Catalysed by 3-isopropylmalate dehydrogenase: LeuB1 (ZOBELLIA_4559), LeuB2 (ZOBELLIA_4724).

Leucine biosynthesis, 2-oxoisovalerate => 2-oxoisocaproate (module M00432, complete in this genome)
Step 1: 3-Methyl-2-oxobutanoic acid + Acetyl-CoA => alpha-Isopropylmalate. alpha-Isopropylmalate + CoA <=> Acetyl-CoA + 3-Methyl-2-oxobutanoic acid + H2O (R01213, EC 2.3.3.13). Catalysed by 2-isopropylmalate synthase: leuA2 (ZOBELLIA_4723).
Step 2: alpha-Isopropylmalate => (2R,3S)-3-Isopropylmalate. alpha-Isopropylmalate <=> 2-Isopropylmaleate + H2O (R03968, EC 4.2.1.33). Catalysed by 3-isopropylmalate/(R)-2-methylmalate dehydratase large subunit: leuC; 3-isopropylmalate/(R)-2-methylmalate dehydratase small subunit: leuD. Then: (2R,3S)-3-Isopropylmalate <=> 2-Isopropylmaleate + H2O (R04001, EC 4.2.1.33). Catalysed by 3-isopropylmalate/(R)-2-methylmalate dehydratase large subunit: leuC; 3-isopropylmalate/(R)-2-methylmalate dehydratase small subunit: leuD.
Step 3: (2R,3S)-3-Isopropylmalate => 4-Methyl-2-oxopentanoate. (2R,3S)-3-Isopropylmalate + NAD+ <=> (2S)-2-Isopropyl-3-oxosuccinate + NADH + H+ (R04426, EC 1.1.1.85). Catalysed by 3-isopropylmalate dehydrogenase: LeuB1, LeuB2. Then: 4-Methyl-2-oxopentanoate + CO2 <=> (2S)-2-Isopropyl-3-oxosuccinate (R01652). Non-enzymatic.

Ornithine biosynthesis, glutamate => ornithine (module M00028, partly present)
Step 1: L-Glutamate => N-Acetyl-L-glutamate. Reaction R00259. No gene is listed for this step.
Step 2: N-Acetyl-L-glutamate => N-Acetyl-L-glutamate 5-phosphate. ATP + N-Acetyl-L-glutamate <=> ADP + N-Acetyl-L-glutamate 5-phosphate (R02649, EC 2.7.2.8). Catalysed by acetylglutamate kinase: argB (ZOBELLIA_1235).
Step 3: N-Acetyl-L-glutamate 5-phosphate => N-Acetyl-L-glutamate 5-semialdehyde. N-Acetyl-L-glutamate 5-semialdehyde + Orthophosphate + NADP+ <=> N-Acetyl-L-glutamate 5-phosphate + NADPH + H+ (R03443, EC 1.2.1.38). Catalysed by N-acetyl-gamma-glutamyl-phosphate reductase: argC (ZOBELLIA_1229).
Step 4: N-Acetyl-L-glutamate 5-semialdehyde => N-Acetylornithine. N-Acetylornithine + 2-Oxoglutarate <=> N-Acetyl-L-glutamate 5-semialdehyde + L-Glutamate (R02283, EC 2.6.1.11). Catalysed by acetylornithine/N-succinyldiaminopimelate aminotransferase: argD (ZOBELLIA_1231), ZOBELLIA_3672.
Step 5: N-Acetylornithine => L-Ornithine. N-Acetylornithine + H2O <=> Acetate + L-Ornithine (R00669, EC 3.5.1.16). Catalysed by acetylornithine deacetylase: argE (ZOBELLIA_1236).

Further reactions
L-Aspartate => 4-Phospho-L-aspartate. ATP + L-Aspartate <=> ADP + 4-Phospho-L-aspartate (R00480, EC 2.7.2.4). Catalysed by aspartate kinase: lysC (ZOBELLIA_2119).
4-Phospho-L-aspartate => L-Aspartate 4-semialdehyde. L-Aspartate 4-semialdehyde + Orthophosphate + NADP+ <=> 4-Phospho-L-aspartate + NADPH + H+ (R02291, EC 1.2.1.11). Catalysed by aspartate-semialdehyde dehydrogenase: asdA (ZOBELLIA_1523).
Links 2-Oxoglutarate + L-Phenylalanine and L-Glutamate + Phenylpyruvate. L-Phenylalanine + 2-Oxoglutarate <=> Phenylpyruvate + L-Glutamate (R00694, EC 2.6.1.1). Catalysed by aspartate aminotransferase: aatB (ZOBELLIA_705), aatA (ZOBELLIA_756).
Links 2-Oxoglutarate + L-Tyrosine and L-Glutamate + 3-(4-Hydroxyphenyl)pyruvate. L-Tyrosine + 2-Oxoglutarate <=> 3-(4-Hydroxyphenyl)pyruvate + L-Glutamate (R00734, EC 2.6.1.1). Catalysed by aspartate aminotransferase: aatB, aatA.
2-Oxoglutarate => Succinyl-CoA. 2-Oxoglutarate + CoA + NAD+ <=> Succinyl-CoA + CO2 + NADH + H+ (R08549, EC 1.2.1.105). Catalysed by 2-oxoglutarate dehydrogenase E1 component: sucA (ZOBELLIA_2326); dihydrolipoyl dehydrogenase: pdhD (ZOBELLIA_4607), bfmBC (ZOBELLIA_523); 2-oxoglutarate dehydrogenase E2 component (dihydrolipoamide succinyltransferase): sucB (ZOBELLIA_2327), bfmBAB (ZOBELLIA_600).
2-Oxoadipate => Glutaryl-CoA. 2-Oxoadipate + CoA + NAD+ <=> Glutaryl-CoA + CO2 + NADH + H+ (R01933, EC 1.2.1.-). Catalysed by dihydrolipoyl dehydrogenase: pdhD, bfmBC; 2-oxoglutarate dehydrogenase E2 component (dihydrolipoamide succinyltransferase): sucB, bfmBAB.
Pyruvate => Acetyl-CoA. Pyruvate + CoA + NAD+ <=> Acetyl-CoA + CO2 + NADH + H+ (R00209, EC 1.2.1.104). Catalysed by pyruvate dehydrogenase E1 component subunit alpha: pdhA (ZOBELLIA_888); pyruvate dehydrogenase E1 component subunit beta: pdhB (ZOBELLIA_865); dihydrolipoyl dehydrogenase: pdhD, bfmBC; pyruvate dehydrogenase E2 component (dihydrolipoyllysine-residue acetyltransferase): pdhC (ZOBELLIA_887).
(S)-2-Acetolactate => (R)-Acetoin. (S)-2-Acetolactate <=> (R)-Acetoin + CO2 (R02948, EC 4.1.1.5). Catalysed by acetolactate decarboxylase: alsD (ZOBELLIA_4478).
3-Methyl-2-oxobutanoic acid => 2-Methylpropanoyl-CoA. 3-Methyl-2-oxobutanoic acid + CoA + NAD+ <=> 2-Methylpropanoyl-CoA + CO2 + NADH + H+ (R01210, EC 1.2.1.25). Catalysed by dihydrolipoyl dehydrogenase: pdhD, bfmBC; 2-oxoisovalerate dehydrogenase E1 component: bkdA1 (ZOBELLIA_4392).
2-Oxobutanoate <=> (S)-2-Aminobutanoate. (S)-2-Aminobutanoate + 2-Oxoglutarate <=> 2-Oxobutanoate + L-Glutamate (R10991, EC 2.6.1.42). Catalysed by branched-chain amino acid aminotransferase: ilvE, datA.
(S)-3-Methyl-2-oxopentanoic acid => (S)-2-Methylbutanoyl-CoA. (S)-3-Methyl-2-oxopentanoic acid + CoA + NAD+ <=> (S)-2-Methylbutanoyl-CoA + CO2 + NADH + H+ (R03171, EC 1.2.1.25). Catalysed by dihydrolipoyl dehydrogenase: pdhD, bfmBC; 2-oxoisovalerate dehydrogenase E1 component: bkdA1.
Oxaloacetate <=> L-Aspartate. L-Aspartate + 2-Oxoglutarate <=> Oxaloacetate + L-Glutamate (R00355, EC 2.6.1.1). Catalysed by aspartate aminotransferase: aatB, aatA.
alpha-Isopropylmalate => (2R,3S)-3-Isopropylmalate. (2R,3S)-3-Isopropylmalate <=> alpha-Isopropylmalate (R10170, EC 4.2.1.33). Catalysed by 3-isopropylmalate/(R)-2-methylmalate dehydratase large subunit: leuC; 3-isopropylmalate/(R)-2-methylmalate dehydratase small subunit: leuD.
(2R,3S)-3-Isopropylmalate => 4-Methyl-2-oxopentanoate. (2R,3S)-3-Isopropylmalate + NAD+ <=> 4-Methyl-2-oxopentanoate + CO2 + NADH + H+ (R10052, EC 1.1.1.85). Catalysed by 3-isopropylmalate dehydrogenase: LeuB1, LeuB2.
4-Methyl-2-oxopentanoate <=> L-Leucine. L-Leucine + 2-Oxoglutarate <=> 4-Methyl-2-oxopentanoate + L-Glutamate (R01090, EC 2.6.1.42). Catalysed by branched-chain amino acid aminotransferase: ilvE, datA.
4-Methyl-2-oxopentanoate => 3-Methylbutanoyl-CoA. 4-Methyl-2-oxopentanoate + CoA + NAD+ <=> 3-Methylbutanoyl-CoA + CO2 + NADH + H+ (R01651, EC 1.2.1.25). Catalysed by dihydrolipoyl dehydrogenase: pdhD, bfmBC; 2-oxoisovalerate dehydrogenase E1 component: bkdA1.
2-(2'-Methylthio)ethylmalic acid <=> 3-(2'-Methylthio)ethylmalic acid (R08620, EC 4.2.1.170). Catalysed by 3-isopropylmalate/(R)-2-methylmalate dehydratase large subunit: leuC.
Links 2-Oxo-5-methylthiopentanoic acid and Homomethionine. 2-Oxo-5-methylthiopentanoic acid + L-Amino acid <=> Homomethionine + 2-Oxo acid (R08622, EC 2.6.1.-). Catalysed by branched-chain amino acid aminotransferase: ilvE, datA.
2-(3'-Methylthio)propylmalic acid <=> 3-(3'-Methylthio)propylmalic acid (R08624, EC 4.2.1.170). Catalysed by 3-isopropylmalate/(R)-2-methylmalate dehydratase large subunit: leuC.
Links 2-Oxo-6-methylthiohexanoic acid and Dihomomethionine. 2-Oxo-6-methylthiohexanoic acid + L-Amino acid <=> Dihomomethionine + 2-Oxo acid (R08626, EC 2.6.1.-). Catalysed by branched-chain amino acid aminotransferase: ilvE, datA.
2-(4'-Methylthio)butylmalic acid <=> 3-(4'-Methylthio)butylmalic acid (R08628, EC 4.2.1.170). Catalysed by 3-isopropylmalate/(R)-2-methylmalate dehydratase large subunit: leuC.
2-(5'-Methylthio)pentylmalic acid <=> 3-(5'-Methylthio)pentylmalic acid (R08634, EC 4.2.1.170). Catalysed by 3-isopropylmalate/(R)-2-methylmalate dehydratase large subunit: leuC.
2-(6'-Methylthio)hexylmalic acid <=> 3-(6'-Methylthio)hexylmalic acid (R08641, EC 4.2.1.170). Catalysed by 3-isopropylmalate/(R)-2-methylmalate dehydratase large subunit: leuC.
2-(7'-Methylthio)heptylmalic acid <=> 3-(7'-Methylthio)heptylmalic acid (R08645, EC 4.2.1.170). Catalysed by 3-isopropylmalate/(R)-2-methylmalate dehydratase large subunit: leuC.

Modules complete in this genome
Valine/isoleucine biosynthesis, pyruvate => valine / 2-oxobutanoate => isoleucine (M00019)
Citrate cycle, first carbon oxidation, oxaloacetate => 2-oxoglutarate (M00010)
Citrate cycle, second carbon oxidation, 2-oxoglutarate => oxaloacetate (M00011)
Isoleucine biosynthesis, pyruvate => 2-oxobutanoate (M00535)
Leucine biosynthesis, 2-oxoisovalerate => 2-oxoisocaproate (M00432)
Pyruvate oxidation, pyruvate => acetyl-CoA (M00307)

Related pathways
Citrate cycle (TCA cycle); Arginine biosynthesis; Alanine, aspartate and glutamate metabolism; Glycine, serine and threonine metabolism; Cysteine and methionine metabolism; Valine, leucine and isoleucine biosynthesis; Lysine biosynthesis; Lysine degradation; Pyruvate metabolism; Propanoate metabolism; Methane metabolism
